Cysteine and methionine metabolism in Lactobacillus helveticus MTCC 5463
Subsystem of Lactobacillus helveticus MTCC 5463 (Tjmoutinho/Lactobacillus), a genome-scale metabolic model of Lactobacillus helveticus MTCC 5463. It holds 11 reactions and 14 genes.
The model file names no subsystems; reactions are grouped by the subsystem or pathway that their identifiers have in BiGG, VMH, KEGG or MetaCyc, so a group may be only a fragment of its pathway.

reaction | equation | compartment | EC | gene rule | PMID
rxn00423_c: acetyl-CoA:L-serine O-acetyltransferase | Acetyl-CoA + L-Serine -> CoA + O-Acetyl-L-serine | cytosol | 2.3.1.30 | 947827_._8_._peg_._1354 | -
rxn00649_c: O3-acetyl-L-serine:hydrogen-sulfide 2-amino-2-carboxyethyltransferase | H2S + O-Acetyl-L-serine -> Acetate + L-Cysteine | cytosol | 2.5.1.47, 2.5.1.65 | 947827_._8_._peg_._710 or 947827_._8_._peg_._711 | -
rxn00566_c: L-Cysteine hydrogen-sulfide-lyase (deaminating; pyruvate-forming) | H2O + L-Cysteine -> NH3 + Pyruvate + H+ + H2S | cytosol | 4.1.99.1, 4.4.1.1, 4.4.1.28 | 947827_._8_._peg_._1355 | -
rxn01021_c: Methylthioadenosine methylthioribohydrolase | H2O + 5-Methylthioadenosine <-> Adenine + 5-Methylthio-D-ribose | cytosol | 3.2.2.16, 3.2.2.9 | 947827_._8_._peg_._126 and 947827_._8_._peg_._126 | -
rxn00143_c: S-Adenosyl-L-homocysteine homocysteinylribohydrolase | H2O + S-Adenosyl-homocysteine <-> Adenine + S-Ribosylhomocysteine | cytosol | 3.2.2.9 | 947827_._8_._peg_._126 and 947827_._8_._peg_._126 | -
rxn03052_c: 5-Methyltetrahydropteroyltri-L-glutamate:L-homocysteine S-methyltransferase | Homocysteine + 5-Methyltetrahydropteroyltri-L-glutamate <-> L-Methionine + Tetrahydropteroyltri-L-glutamate | cytosol | 2.1.1.14 | 947827_._8_._peg_._1360 | -
rxn00126_c: ATP:L-methionine S-adenosyltransferase | H2O + ATP + L-Methionine -> Phosphate + PPi + S-Adenosyl-L-methionine + H+ | cytosol | 2.5.1.6 | 947827_._8_._peg_._1157 | -
rxn00452_c: S-Adenosyl-L-methionine:L-homocysteine S-methyltransferase | S-Adenosyl-L-methionine + Homocysteine -> S-Adenosyl-homocysteine + L-Methionine + H+ | cytosol | 2.1.1.10 | 947827_._8_._peg_._509 or 947827_._8_._peg_._511 | -
rxn05108_c: 2-keto-4-methylthiobutyrate transamination | L-Glutamate + 4-methylthio 2-oxobutyrate <-> 2-Oxoglutarate + L-Methionine | cytosol | 2.6.1.5, 2.6.1.57 | 947827_._8_._peg_._2262 | -
rxn02228_c: 3-Mercaptolactate:NAD+ oxidoreductase | NAD + 3-Mercaptolactate <-> NADH + H+ + Mercaptopyruvate | cytosol | 1.1.1.27 | 947827_._8_._peg_._1008 or 947827_._8_._peg_._1805 or 947827_._8_._peg_._269 | -
rxn01304_c: Succinyl-CoA:L-homoserine O-succinyltransferase | Succinyl-CoA + L-Homoserine -> CoA + O-Succinyl-L-homoserine | cytosol | 2.3.1.46 | 947827_._8_._peg_._709 | -

Genes: 947827_._8_._peg_._1354, 947827_._8_._peg_._126, 947827_._8_._peg_._509, 947827_._8_._peg_._511, 947827_._8_._peg_._710, 947827_._8_._peg_._711, 947827_._8_._peg_._1360, 947827_._8_._peg_._1355, 947827_._8_._peg_._1157, 947827_._8_._peg_._1008, 947827_._8_._peg_._1805, 947827_._8_._peg_._269, 947827_._8_._peg_._2262, 947827_._8_._peg_._709